Valine, leucine and isoleucine degradation in Cytobacillus oceanisediminis 2691
Subsystem of KBase model GCF_000294775.2, a genome-scale metabolic model of Cytobacillus oceanisediminis 2691. It holds 21 reactions and 37 genes.
The model file names no subsystems; reactions are grouped by the subsystem or pathway that their identifiers have in BiGG, VMH, KEGG or MetaCyc, so a group may be only a fragment of its pathway.

reaction | equation | compartment | EC | gene rule | PMID
rxn02933_c0: (2S,3S)-3-hydroxy-2-methylbutanoyl-CoA:NAD+ oxidoreductase | NAD + 2-methyl-3-hydroxy-butyryl-CoA <-> NADH + H+ + 2-Methylacetoacetyl-CoA | cytosol | 1.1.1.178, 1.1.1.35 | A361_RS17815 and A361_RS14590 and A361_RS13905 and A361_RS23960 and A361_RS25110 and A361_RS12070 | -
rxn00676_c0: acetyl-CoA:propanoyl-CoA 2-C-acetyltransferase | Acetyl-CoA + Propionyl-CoA <-> CoA + 2-Methylacetoacetyl-CoA | cytosol | 2.3.1.16, 2.3.1.9 | A361_RS26150 or (A361_RS17805 and A361_RS19910 and A361_RS23955 and A361_RS12075 and A361_RS14565 and A361_RS07175 and A361_RS25095 and A361_RS14325) | -
rxn01925_c0: 2-methylpropanoyl-CoA:enzyme N6-(dihydrolipoyl)lysine S-(2-methylpropanoyl)transferase | Dihydrolipoamide + Isobutyryl-CoA <-> CoA + S-(2-Methylpropionyl)-dihydrolipoamide | cytosol | 2.3.1.168 | A361_RS12135 and A361_RS20090 | -
rxn07431_c0: rxn07431 | Lipoamide + 2-Methyl-1-hydroxypropyl-TPP <-> TPP + S-(2-Methylpropionyl)-dihydrolipoamide | cytosol | 1.2.4.4 | A361_RS12130 and A361_RS20095 and A361_RS12125 and A361_RS20100 | -
rxn07434_c0: rxn07434 | TPP + H+ + 3MOP -> CO2 + 2-Methyl-1-hydroxybutyl-TPP | cytosol | 1.2.4.4 | A361_RS12130 and A361_RS20095 and A361_RS12125 and A361_RS20100 | -
rxn07435_c0: rxn07435 | Lipoamide + 2-Methyl-1-hydroxybutyl-TPP <-> TPP + S-(2-Methylbutanoyl)-dihydrolipoamide-E | cytosol | 1.2.4.4 | A361_RS12130 and A361_RS20095 and A361_RS12125 and A361_RS20100 | -
rxn07433_c0: rxn07433 | Lipoamide + 3-Methyl-1-hydroxybutyl-TPP <-> TPP + S-(3-Methylbutanoyl)-dihydrolipoamide-E | cytosol | 1.2.4.4 | A361_RS12130 and A361_RS20095 and A361_RS12125 and A361_RS20100 | -
rxn07430_c0: rxn07430 | TPP + H+ + 3-Methyl-2-oxobutanoate -> CO2 + 2-Methyl-1-hydroxypropyl-TPP | cytosol | 1.2.4.4 | A361_RS12130 and A361_RS20095 and A361_RS12125 and A361_RS20100 | -
rxn07432_c0: rxn07432 | TPP + H+ + 4MOP -> CO2 + 3-Methyl-1-hydroxybutyl-TPP | cytosol | 1.2.4.4 | A361_RS12130 and A361_RS20095 and A361_RS12125 and A361_RS20100 | -
rxn06586_c0: 3-methylbutanoyl-CoA:enzyme N6-(dihydrolipoyl)lysine S-(3-methylbutanoyl)transferase | Dihydrolipoamide + Isovaleryl-CoA <-> CoA + S-(3-Methylbutanoyl)-dihydrolipoamide-E | cytosol | 2.3.1.168 | A361_RS12135 and A361_RS20090 | -
rxn06335_c0: (S)-2-methylbutanoyl-CoA:enzyme N6-(dihydrolipoyl)lysine S-(2-methylbutanoyl)transferase | Dihydrolipoamide + 2-Methylbutyryl-CoA <-> CoA + S-(2-Methylbutanoyl)-dihydrolipoamide-E | cytosol | 2.3.1.168 | A361_RS12135 and A361_RS20090 | -
rxn01575_c0: L-Isoleucine:2-oxoglutarate aminotransferase | 2-Oxoglutarate + L-Isoleucine <-> L-Glutamate + 3MOP | cytosol | 2.6.1.42 | A361_RS12625 | -
rxn00903_c0: L-Valine:2-oxoglutarate aminotransferase | 2-Oxoglutarate + L-Valine <-> L-Glutamate + 3-Methyl-2-oxobutanoate | cytosol | 2.6.1.42, 2.6.1.6 | A361_RS12625 | -
rxn00806_c0: L-Leucine:2-oxoglutarate aminotransferase | 2-Oxoglutarate + L-Leucine <-> L-Glutamate + 4MOP | cytosol | 2.6.1.42, 2.6.1.6, 2.6.1.67 | A361_RS12625 | -
rxn00804_c0: L-leucine:NAD+ oxidoreductase(deaminating) | H2O + NAD + L-Leucine <-> NADH + NH3 + H+ + 4MOP | cytosol | 1.4.1.9 | A361_RS12120 and A361_RS20115 | -
rxn01045_c0: L-Valine:NAD+ oxidoreductase(deaminating) | H2O + NAD + L-Valine <-> NADH + NH3 + H+ + 3-Methyl-2-oxobutanoate | cytosol | 1.4.1.-, 1.4.1.23, 1.4.1.9 | A361_RS12120 and A361_RS20115 | -
rxn02949_c0: (S)-3-Hydroxyisobutyryl-CoA hydro-lyase | H2O + Methacrylyl-CoA <-> (S)-3-Hydroxyisobutyryl-CoA | cytosol | 4.2.1.17 | A361_RS21975 and A361_RS25105 and A361_RS12065 and A361_RS12060 and A361_RS06890 and A361_RS07085 and A361_RS13720 and A361_RS11665 and A361_RS09115 | -
rxn02934_c0: (2S,3S)-3-Hydroxy-2-methylbutanoyl-CoA hydro-liase | 2-methyl-3-hydroxy-butyryl-CoA <-> H2O + Tiglyl-CoA | cytosol | 4.2.1.17 | (A361_RS25105 and A361_RS21975 and A361_RS12065 and A361_RS12060 and A361_RS06890 and A361_RS07085 and A361_RS13720 and A361_RS11665 and A361_RS09115) or A361_RS23960 | -
rxn01996_c0: Methylmalonyl-CoA epimerase | L-methylmalonyl-CoA <-> D-methylmalonyl-CoA | cytosol | 5.1.99.1 | A361_RS20040 | -
rxn00602_c0: (R)-Methylmalonyl-CoA CoA-carbonylmutase | L-methylmalonyl-CoA <-> Succinyl-CoA | cytosol | 5.4.99.2 | A361_RS26125 and A361_RS20085 | -
rxn02889_c0: 3-Methylcrotonoyl-CoA:carbon-dioxide ligase (ADP-forming) | ATP + H2CO3 + Dimethylacryloyl-CoA <-> ADP + Phosphate + H+ + 3-Methylglutaconyl-CoA | cytosol | 6.4.1.4 | A361_RS09140 | -